Escherichia coli str. K-12 substr. MG1655 (brsynth/rpExtractSink): seed:Heme and Siroheme Biosynthesis/Glycine to Aminolevulinate
Organism: Escherichia coli K-12
13 reactions and 12 genes.
The model file names no subsystems; reactions are grouped by the subsystem or pathway that their identifiers have in BiGG, VMH, KEGG or MetaCyc, so a group may be only a fragment of its pathway.

- H(+) + NADPH + Glu-tRNA(Glu) → (S)-4-amino-5-oxopentanoate + NADP(+) + tRNA(Glu) in the cytoplasm. R1D4F4F2 (EC 1.2.1.70), encoded by HEM1_ECOLI. KEGG R04109; MetaNetX MNXR100294.
- (S)-4-amino-5-oxopentanoate ⇌ 5-aminolevulinate in the cytoplasm. R8B9B0F03 (EC 5.4.3.8), encoded by GSA_ECOLI. Rhea 14265, 14266; KEGG R02272; MetaNetX MNXR99850.
- 2 5-aminolevulinate → H(+) + 2 H2O + porphobilinogen in the cytoplasm. RBC32739D (EC 4.2.1.24), encoded by HEM2_ECOLI. Rhea 24064, 24065; KEGG R00036; MetaNetX MNXR103095.
- H2O + 4 porphobilinogen → 4 NH4(+) + preuroporphyrinogen(8-) in the cytoplasm. R1F7067FD (EC 2.5.1.61, 4.3.1.8), encoded by HEM3_ECOLI. Rhea 13185, 13186; KEGG R00084; MetaNetX MNXR100658.
- preuroporphyrinogen(8-) → H2O + uroporphyrinogen III in the cytoplasm. R40D1D1F (EC 4.2.1.75), encoded by HEM4_ECOLI. Rhea 18965, 18966; KEGG R03165; MetaNetX MNXR105139.
- 4 H(+) + uroporphyrinogen III → 4 CO2 + coproporphyrinogen III in the cytoplasm. R4799A1CC (EC 4.1.1.37), encoded by DCUP_ECOLI. Rhea 19865, 19866; KEGG R03197; MetaNetX MNXR105140.
- 2 S-adenosyl-L-methionine + coproporphyrinogen III → 2 CO2 + 2 5'-deoxyadenosine + protoporphyrinogen IX + 2 L-methionine in the cytoplasm. R8C29940F (EC 1.3.98.3, 1.3.99.22), encoded by HEMN_ECOLI. Rhea 15425, 15426; KEGG R06895; MetaNetX MNXR96881.
- 2 protoporphyrinogen IX + 3 O2 → 6 H2O + 2 protoporphyrin IX in the cytoplasm. R585D4905 (EC 1.3.3.4), encoded by HEMG_ECOLI. MetaNetX MNXR103128.
- 2 H(+) + O2 + coproporphyrinogen III → 2 CO2 + 2 H2O + protoporphyrinogen IX in the cytoplasm. RE7CA1416 (EC 1.3.3.3), encoded by HEM6_ECOLI. Rhea 18257, 18258; KEGG R03220; MetaNetX MNXR96880.
- 2 S-adenosyl-L-methionine + uroporphyrinogen III → H(+) + 2 S-adenosyl-L-homocysteine + precorrin-2 in the cytoplasm. RC2158FA0 (EC 2.1.1.107), encoded by CYSG_ECOLI or HEMX_ECOLI. Rhea 32459, 32460; KEGG R03194; MetaNetX MNXR105137.
- precorrin-2 + NAD(+) → 2 H(+) + NADH + sirohydrochlorin in the cytoplasm. RC5502FE5 (EC 1.3.1.76), encoded by CYSG_ECOLI. Rhea 15613, 15614; KEGG R03947; MetaNetX MNXR104373.
- Fe(2+) + sirohydrochlorin → 2 H(+) + siroheme in the cytoplasm. RA52020E4 (EC 4.99.1.4), encoded by CYSG_ECOLI. Rhea 24360, 24361; KEGG R02864; MetaNetX MNXR104375.
- ATP + L-glutamate + tRNA(Glu) → diphosphate + AMP + Glu-tRNA(Glu) in the cytoplasm. RB9D38C7E (EC 6.1.1.17, 6.1.1.24), encoded by SYE_ECOLI. KEGG R05578; MetaNetX MNXR100295.